A KEGG organism pathway
Organism: Methanosarcina barkeri 3 (Prokaryotes > Archaea > Methanobacteriota > Methanosarcina)
Derived from the reference map by orthology, which does not show that the pathway is active here.

[Reaction sequence 1]
1) L-Serine <=> O-Acetyl-L-serine. L-Serine + Acetyl-CoA <=> O-Acetyl-L-serine + CoA (R00586, EC 2.3.1.30). Catalysed by serine O-acetyltransferase: MSBR3_1622, MSBR3_3077, MSBR3_0963.
2) O-Acetyl-L-serine + Hydrogen sulfide => L-Cysteine. O-Acetyl-L-serine + Hydrogen sulfide <=> L-Cysteine + Acetate (R00897, EC 2.5.1.47). Catalysed by cysteine synthase: MSBR3_0964.

[Reaction sequence 2 (genes listed for only part of it)]
1) L-Aspartate => 4-Phospho-L-aspartate. ATP + L-Aspartate <=> ADP + 4-Phospho-L-aspartate (R00480, EC 2.7.2.4). Catalysed by aspartate kinase: MSBR3_2298.
2) 4-Phospho-L-aspartate => L-Aspartate 4-semialdehyde. L-Aspartate 4-semialdehyde + Orthophosphate + NADP+ <=> 4-Phospho-L-aspartate + NADPH + H+ (R02291, EC 1.2.1.11). Catalysed by aspartate-semialdehyde dehydrogenase: MSBR3_2080.
3) L-Aspartate 4-semialdehyde <=> L-Homoserine. L-Homoserine + NAD+ <=> L-Aspartate 4-semialdehyde + NADH + H+ (R01773, EC 1.1.1.3). Catalysed by homoserine dehydrogenase: MSBR3_1351. Alternatively: L-Homoserine + NADP+ <=> L-Aspartate 4-semialdehyde + NADPH + H+ (R01775, EC 1.1.1.3). Catalysed by homoserine dehydrogenase: MSBR3_1351.
4) L-Homoserine <=> O-Succinyl-L-homoserine. Succinyl-CoA + L-Homoserine <=> CoA + O-Succinyl-L-homoserine (R01777, EC 2.3.1.46). Catalysed by homoserine O-acetyltransferase/O-succinyltransferase: MSBR3_0970.
5) O-Succinyl-L-homoserine => L-Cystathionine. Reaction R03260. No gene is listed for this step.
6) From the product of step 3: L-Homoserine => O-Phospho-L-homoserine. Reaction R01771. No gene is listed for this step.
7) O-Phospho-L-homoserine => L-Cystathionine. Reaction R13363. No gene is listed for this step.
8) L-Cystathionine => L-Homocysteine. Reaction R01286. No gene is listed for this step.
9) L-Homocysteine => L-Methionine. 5-Methyltetrahydropteroyltri-L-glutamate + L-Homocysteine <=> Tetrahydropteroyltri-L-glutamate + L-Methionine (R04405, EC 2.1.1.14). Catalysed by 5-methyltetrahydropteroyltriglutamate--homocysteine methyltransferase: MSBR3_3439, MSBR3_3440, MSBR3_0403.

[Further reactions]
L-Methionine => S-Adenosyl-L-methionine. Orthophosphate + Diphosphate + S-Adenosyl-L-methionine <=> ATP + L-Methionine + H2O (R00177, EC 2.5.1.6). Catalysed by S-adenosylmethionine synthetase: MSBR3_2196, MSBR3_1581.
S-Methyl-5-thio-D-ribose 1-phosphate <=> S-Methyl-5-thio-D-ribulose 1-phosphate (R04420, EC 5.3.1.23). Catalysed by methylthioribose-1-phosphate isomerase: MSBR3_3421.
S-Adenosyl-L-methionine <=> S-Adenosyl-L-homocysteine (R10404, EC 2.1.1.-). Catalysed by putative AdoMet-dependent methyltransferase: MSBR3_2279.
L-Methionine => Methanethiol. L-Methionine + H2O <=> Methanethiol + Ammonia + 2-Oxobutanoate (R00654, EC 4.4.1.11). Catalysed by methionine-gamma-lyase: MSBR3_0524.
Methanethiol => L-Methionine. O-Acetyl-L-homoserine + Methanethiol <=> L-Methionine + Acetate (R00651, EC 2.5.1.49). Catalysed by O-acetylhomoserine (thiol)-lyase: MSBR3_0969, MSBR3_0855.
5'-Methylthioadenosine => 5'-S-Methyl-5'-thioinosine. 5'-Methylthioadenosine + H2O <=> 5'-S-Methyl-5'-thioinosine + Ammonia (R09660, EC 3.5.4.31). Catalysed by 5-methylthioadenosine/S-adenosylhomocysteine deaminase: MSBR3_0050.
5'-S-Methyl-5'-thioinosine => S-Methyl-5-thio-D-ribose 1-phosphate. 5'-S-Methyl-5'-thioinosine + Orthophosphate <=> Hypoxanthine + S-Methyl-5-thio-D-ribose 1-phosphate (R09668, EC 2.4.2.44). Catalysed by 5'-methylthioinosine phosphorylase: MSBR3_1189.
L-Aspartate 4-semialdehyde => L-Homocysteine. Hydrogen sulfide + L-Aspartate 4-semialdehyde + 2 Reduced ferredoxin + 2 H+ <=> L-Homocysteine + H2O + 2 Oxidized ferredoxin (R12505, EC 2.8.1.16). Catalysed by L-aspartate semialdehyde sulfurtransferase: MSBR3_2445; L-aspartate semialdehyde sulfurtransferase ferredoxin: MSBR3_2444.
L-Homocysteine => S-Inosyl-L-homocysteine. S-Inosyl-L-homocysteine + H2O <=> Inosine + L-Homocysteine (R12588, EC 3.13.1.9). Catalysed by S-inosyl-L-homocysteine hydrolase: MSBR3_0051.
S-Inosyl-L-homocysteine => S-Adenosyl-L-homocysteine. S-Adenosyl-L-homocysteine + H2O <=> S-Inosyl-L-homocysteine + Ammonia (R00193, EC 3.5.4.28). Catalysed by 5-methylthioadenosine/S-adenosylhomocysteine deaminase: MSBR3_0050.
L-Homoserine => O-Acetyl-L-homoserine. Acetyl-CoA + L-Homoserine <=> CoA + O-Acetyl-L-homoserine (R01776, EC 2.3.1.31). Catalysed by homoserine O-acetyltransferase/O-succinyltransferase: MSBR3_0970.
O-Acetyl-L-homoserine => L-Homocysteine. O-Acetyl-L-homoserine + Hydrogen sulfide <=> L-Homocysteine + Acetate (R01287, EC 2.5.1.49). Catalysed by O-acetylhomoserine (thiol)-lyase: MSBR3_0969, MSBR3_0855.
O-Acetyl-L-homoserine => L-Homocysteine. O-Acetyl-L-homoserine + Thiosulfate + Thioredoxin + H+ <=> L-Homocysteine + Sulfite + Thioredoxin disulfide + Acetate (R02026). Catalysed by O-acetylhomoserine (thiol)-lyase: MSBR3_0969, MSBR3_0855.
2-Oxobutanoate <=> (S)-2-Aminobutanoate. (S)-2-Aminobutanoate + 2-Oxoglutarate <=> 2-Oxobutanoate + L-Glutamate (R10991, EC 2.6.1.42). Catalysed by branched-chain amino acid aminotransferase: MSBR3_3099.
3-Sulfino-L-alanine => 3-Sulfinylpyruvate. 3-Sulfino-L-alanine + 2-Oxoglutarate <=> 3-Sulfinylpyruvate + L-Glutamate (R02619, EC 2.6.1.1). Catalysed by aspartate aminotransferase: MSBR3_2447, MSBR3_0601.
L-Cysteine <=> Mercaptopyruvate. L-Cysteine + 2-Oxoglutarate <=> Mercaptopyruvate + Glutamate (R00896, EC 2.6.1.1). Catalysed by aspartate aminotransferase: MSBR3_2447, MSBR3_0601.
L-Cysteate <=> 3-Sulfopyruvate. L-Cysteate + 2-Oxoglutarate <=> 3-Sulfopyruvate + L-Glutamate (R02433, EC 2.6.1.1). Catalysed by aspartate aminotransferase: MSBR3_2447, MSBR3_0601.
O-Phospho-L-serine <=> 3-Phosphonooxypyruvate. O-Phospho-L-serine + 2-Oxoglutarate <=> 3-Phosphonooxypyruvate + L-Glutamate (R04173, EC 2.6.1.52). Catalysed by phosphoserine aminotransferase: MSBR3_2962.
3-Phosphonooxypyruvate <=> 3-Phospho-D-glycerate. 3-Phospho-D-glycerate + NAD+ <=> 3-Phosphonooxypyruvate + NADH + H+ (R01513, EC 1.1.1.95). Catalysed by D-3-phosphoglycerate dehydrogenase / 2-oxoglutarate reductase: MSBR3_2048.
O-Phospho-L-serine => L-Cysteine. O-Phospho-L-serine + Hydrogen sulfide <=> L-Cysteine + Orthophosphate (R07274, EC 2.5.1.47). Catalysed by cysteine synthase: MSBR3_0964.
(2R)-3-Sulfolactate <=> 3-Sulfopyruvate. (2R)-3-Sulfolactate + NAD+ <=> 3-Sulfopyruvate + NADH + H+ (R07136, EC 1.1.1.37). Catalysed by malate dehydrogenase: MSBR3_1756.

This pathway is Cysteine and methionine metabolism - Methanosarcina barkeri 3.
KEGG pathway mbak00270
Class: Metabolism > Amino acid metabolism

[Modules complete in this genome]
Cysteine biosynthesis, serine => cysteine (M00021)
